Amino sugar and nucleotide sugar metabolism in Lentilactobacillus parabuchneri
Subsystem of Lactobacillus parabuchneri strain FAM23163 (Tjmoutinho/Lactobacillus), a genome-scale metabolic model of Lentilactobacillus parabuchneri. It holds 13 reactions and 13 genes.
The model file names no subsystems; reactions are grouped by the subsystem or pathway that their identifiers have in BiGG, VMH, KEGG or MetaCyc, so a group may be only a fragment of its pathway.

- CDPparatose <=> CDPtyvelose in the cytosol. CDP-3,6-dideoxy-D-glucose 2-epimerase (EC 5.1.3.10), encoded by 152331_._29_._peg_._1600.
- N-Acetyl-D-glucosamine 6-phosphate <=> N-Acetyl-D-glucosamine1-phosphate in the cytosol. N-Acetyl-D-glucosamine 1-phosphate 1,6-phosphomutase (EC 5.4.2.3), encoded by 152331_._29_._peg_._1566 or 152331_._29_._peg_._211.
- UTP + N-Acetyl-D-glucosamine1-phosphate <=> PPi + UDP-N-acetylglucosamine in the cytosol. UTP:N-acetyl-alpha-D-glucosamine-1-phosphate uridylyltransferase (EC 2.7.7.23), encoded by 152331_._29_._peg_._1653 and 152331_._29_._peg_._1653.
- H2O + UDP-N-acetylglucosamine => UDP + N-Acetyl-D-mannosamine in the cytosol. UDP-N-acetyl-D-glucosamine 2-epimerase (EC 3.2.1.183, 5.1.3.14), encoded by 152331_._29_._peg_._1600.
- UDP-N-acetylglucosamine <=> UDP-N-acetyl-D-galactosamine in the cytosol. UDP-N-acetyl-D-glucosamine 4-epimerase (EC 5.1.3.2, 5.1.3.7), encoded by 152331_._29_._peg_._1787.
- UDP-N-acetylglucosamine <=> UDP-N-acetyl-D-mannosamine in the cytosol. UDP-N-acetyl-D-glucosamine 2-epimerase (EC 5.1.3.14), encoded by 152331_._29_._peg_._1600.
- UDP-N-acetylglucosamine + Phosphoenolpyruvate <=> Phosphate + UDP-N-acetylglucosamine enolpyruvate in the cytosol. Phosphoenolpyruvate:UDP-N-acetyl-D-glucosamine 1-carboxyvinyl-transferase (EC 2.5.1.7), encoded by 152331_._29_._peg_._1662 or 152331_._29_._peg_._2295.
- NADP + UDP-MurNAc <=> NADPH + H+ + UDP-N-acetylglucosamine enolpyruvate in the cytosol. UDP-N-acetylmuramate:NADP+ oxidoreductase (EC 1.1.1.158, 1.3.1.98), encoded by 152331_._29_._peg_._1867.
- H2O + N-Acetyl-D-glucosamine 6-phosphate <=> Acetate + D-Glucosamine phosphate in the cytosol. N-Acetyl-D-glucosamine-6-phosphate amidohydrolase (EC 3.5.1.25), encoded by 152331_._29_._peg_._1745.
- D-Glucosamine1-phosphate <=> D-Glucosamine phosphate in the cytosol. D-Glucosamine 1-phosphate 1,6-phosphomutase (EC 5.4.2.10), encoded by 152331_._29_._peg_._1873.
- UDP-glucose <=> H2O + UDP-4-oxo-6-deoxy-D-glucose in the cytosol. UDP-glucose 4,6-hydro-lyase (UDP-4-dehydro-6-deoxy-D-glucose-forming) (EC 4.2.1.76), encoded by 152331_._29_._peg_._138 or 152331_._29_._peg_._165.
- Acetyl-CoA + D-Glucosamine1-phosphate => CoA + H+ + N-Acetyl-D-glucosamine1-phosphate in the cytosol. Acetyl-CoA:D-glucosamine-1-phosphate N-acetyltransferase (EC 2.3.1.157), encoded by 152331_._29_._peg_._1653 and 152331_._29_._peg_._1653.
- ATP + D-Galacturonate <=> ADP + H+ + D-Galacturonate 1-phosphate in the cytosol. ATP:D-galacturonate 1-phosphotransferase (EC 2.7.1.44), encoded by 152331_._29_._peg_._1988.

Genes: 152331_._29_._peg_._1600, 152331_._29_._peg_._1787, 152331_._29_._peg_._1566, 152331_._29_._peg_._211, 152331_._29_._peg_._1745, 152331_._29_._peg_._138, 152331_._29_._peg_._165, 152331_._29_._peg_._1867, 152331_._29_._peg_._1662, 152331_._29_._peg_._2295, 152331_._29_._peg_._1653, 152331_._29_._peg_._1988, 152331_._29_._peg_._1873